# Cardiolipin Biosynthesis CL(22:6(4Z,7Z,10Z,13Z,16Z,19Z)/16:0/18:4(6Z,9Z,12Z,15Z)/22:5(4Z,7Z,10Z,13Z,16Z)) (SMP0234280)

Organism: Homo sapiens
Category: Metabolite Pathway / Metabolic

## Description
Cardiolipin (CL) is an important component of the inner mitochondrial membrane where it constitutes about 20% of the total lipid composition. It is essential for the optimal function of numerous enzymes that are involved in mitochondrial energy metabolism (Wikipedia). Cardiolipin biosynthesis occurs mainly in the mitochondria, but there also exists an alternative synthesis route for CDP-diacylglycerol that takes place in the endoplasmic reticulum. This second route may supplement this pathway. All membrane-localized enzymes are coloured dark green in the image. First, dihydroxyacetone phosphate (or glycerone phosphate) from glycolysis is used by the cytosolic enzyme glycerol-3-phosphate dehydrogenase [NAD(+)] to synthesize sn-glycerol 3-phosphate. Second, the mitochondrial outer membrane enzyme glycerol-3-phosphate acyltransferase esterifies an acyl-group to the sn-1 position of sn-glycerol 3-phosphate to form 1-acyl-sn-glycerol 3-phosphate (lysophosphatidic acid or LPA). Third, the enzyme 1-acyl-sn-glycerol-3-phosphate acyltransferase converts LPA into phosphatidic acid (PA or 1,2-diacyl-sn-glycerol 3-phosphate) by esterifying an acyl-group to the sn-2 position of the glycerol backbone. PA is then transferred to the inner mitochondrial membrane to continue cardiolipin synthesis. Fourth, magnesium-dependent phosphatidate cytidylyltransferase catalyzes the conversion of PA into CDP-diacylglycerol. Fifth, CDP-diacylglycerol--glycerol-3-phosphate 3-phosphatidyltransferase synthesizes phosphatidylglycerophosphate (PGP). Sixth, phosphatidylglycerophosphatase and protein-tyrosine phosphatase dephosphorylates PGP to form phosphatidylglycerol (PG). Last, cardiolipin synthase catalyzes the synthesis of cardiolipin by transferring a phosphatidyl group from a second CDP-diacylglycerol to PG. It requires a divalent metal cation cofactor.

## Proteins
Glycerol-3-phosphate dehydrogenase [NAD(+)], cytoplasmic (GPD1, P21695); 1-Acyl-sn-glycerol-3-phosphate acyltransferase epsilon (AGPAT5, Q9NUQ2); Phosphatidate cytidylyltransferase 2 (CDS2, O95674); CDP-diacylglycerol--glycerol-3-phosphate 3-phosphatidyltransferase, mitochondrial (PGS1, Q32NB8); Phosphatidylglycerophosphatase and protein-tyrosine phosphatase 1 (PTPMT1, Q8WUK0); Cardiolipin synthase (CRLS1, Q9UJA2); Glycerol-3-phosphate acyltransferase

## Genes in the diagram
GPAM

## Metabolites
CDP-DG(22:6(4Z,7Z,10Z,13Z,16Z,19Z)/16:0); Coenzyme A; Cytidine monophosphate; Cytidine triphosphate; Dihydroxyacetone phosphate; Docosahexaenoyl-CoA; Glycerol 3-phosphate; Hydrogen Ion; LysoPA(22:6(4Z,7Z,10Z,13Z,16Z,19Z)/0:0); NAD; NADH; PA(22:6(4Z,7Z,10Z,13Z,16Z,19Z)/16:0); PG(16:0/16:0); PGP(22:6(4Z,7Z,10Z,13Z,16Z,19Z)/16:0); Phosphate; Pyrophosphate; Water

## Reactions among these elements
1. Cytidine triphosphate + PA(22:6(4Z,7Z,10Z,13Z,16Z,19Z)/16:0) => Pyrophosphate + CDP-DG(22:6(4Z,7Z,10Z,13Z,16Z,19Z)/16:0); catalysed by Phosphatidate cytidylyltransferase 2 (CDS2)
2. Dihydroxyacetone phosphate + NADH => Glycerol 3-phosphate + NAD; catalysed by Glycerol-3-phosphate dehydrogenase [NAD(+)], cytoplasmic (GPD1)
3. CDP-DG(22:6(4Z,7Z,10Z,13Z,16Z,19Z)/16:0) + Glycerol 3-phosphate => PGP(22:6(4Z,7Z,10Z,13Z,16Z,19Z)/16:0) + Cytidine monophosphate; catalysed by CDP-diacylglycerol--glycerol-3-phosphate 3-phosphatidyltransferase, mitochondrial (PGS1)
4. Docosahexaenoyl-CoA + Glycerol 3-phosphate => Coenzyme A + LysoPA(22:6(4Z,7Z,10Z,13Z,16Z,19Z)/0:0); catalysed by Glycerol-3-phosphate acyltransferase (GPAM)

## References
PMID 16678169, PMID 21173190, PMID 22409430, PMID 16460752, PMID 24549054, PMID 7772607, PMID 14702039, PMID 17974005